Oxidative Phosphorylation in Achromobacter xylosoxidans
Subsystem of Achromobacter xylosoxidans JMCD_G1434 (cristalzucsd/Achromobacter_xylosoxidans), a genome-scale metabolic model of Achromobacter xylosoxidans. It holds 31 reactions and 66 genes.
The model file names no subsystems; reactions are grouped by the subsystem or pathway that their identifiers have in BiGG, VMH, KEGG or MetaCyc, so a group may be only a fragment of its pathway.

reaction | equation | compartment | EC | gene rule | PMID
Glycerol-3-phosphate dehydrogenase (ubiquinone-8) | Glycerol 3-phosphate + Ubiquinone-8 → Dihydroxyacetone phosphate + Ubiquinol-8 | cytoplasm | - | fig|222.468.peg.488 or fig|222.468.peg.2001 | -
Thioredoxin reductase (NADPH) | H+ + Oxidized thioredoxin + NADPH → NADP+ + Reduced thioredoxin | cytoplasm | 1.8.1.9, 1.6.4.5 | fig|222.468.peg.5460 or fig|222.468.peg.6425 or fig|222.468.peg.511 or fig|222.468.peg.558 | -
Nitrite Reductase (NADH) | 5 H+ + 3 NADH + Nitrite → 3 NAD+ + Ammonium + 2 H2O | cytoplasm | 1.7.1.4, 1.7.1.15 | fig|222.468.peg.3652 and fig|222.468.peg.3653 | -
NADH dehydrogenase (ubiquinone-8 ) | H+ + Ubiquinone-8 + NADH → NAD+ + Ubiquinol-8 | cytoplasm | - | fig|222.468.peg.3850 | -
NAD(P) transhydrogenase (periplasm) | 2 H+ [periplasm] + NADP+ [cytoplasm] + NADH [cytoplasm] → 2 H+ [cytoplasm] + NAD+ [cytoplasm] + NADPH [cytoplasm] | several | 1.6.1.1 | fig|222.468.peg.7213 and fig|222.468.peg.7215 | -
ATP synthase (four protons for one ATP) (periplasm) | 4 H+ [periplasm] + ADP [cytoplasm] + Phosphate [cytoplasm] ⇌ 3 H+ [cytoplasm] + ATP [cytoplasm] + H2O [cytoplasm] | several | 3.6.3.14 | fig|222.468.peg.5476 and fig|222.468.peg.5476 and fig|222.468.peg.5476 and fig|222.468.peg.5480 and fig|222.468.peg.5482 and fig|222.468.peg.5482 and (fig|222.468.peg.5484 or fig|222.468.peg.5485) and fig|222.468.peg.5486 | -
Glucose dehydrogenase (ubiquinone-8 as acceptor) (periplasm) | H2O [periplasm] + D-Glucose [periplasm] + Ubiquinone-8 [cytoplasm] → H+ [periplasm] + D-Gluconate [periplasm] + Ubiquinol-8 [cytoplasm] | several | - | fig|222.468.peg.733 | -
Cytochrome oxidase bd (ubiquinol-8: 2 protons) (periplasm) | 2 H+ [cytoplasm] + 0.5 O2 [cytoplasm] + Ubiquinol-8 [cytoplasm] → 2 H+ [periplasm] + H2O [cytoplasm] + Ubiquinone-8 [cytoplasm] | several | - | (fig|222.468.peg.6304 or fig|222.468.peg.4026 or fig|222.468.peg.4526) and (fig|222.468.peg.6305 or fig|222.468.peg.4029 or fig|222.468.peg.4524) and fig|222.468.peg.4523 | -
L-Lactate dehydrogenase (ubiquinone) | Ubiquinone-8 + L-Lactate → Ubiquinol-8 + Pyruvate | cytoplasm | 1.1.2.3 | fig|222.468.peg.4979 or fig|222.468.peg.30 or fig|222.468.peg.748 or fig|222.468.peg.1676 or fig|222.468.peg.4309 or fig|222.468.peg.4559 | -
Pyruvate oxidase | H2O + Ubiquinone-8 + Pyruvate → Acetate + Ubiquinol-8 + CO2 | cytoplasm | - | fig|222.468.peg.3700 | -
NADPH Quinone Reductase (Ubiquinone-8) | H+ + Ubiquinone-8 + NADPH → Ubiquinol-8 + NADP+ | cytoplasm | - | fig|222.468.peg.6666 or fig|222.468.peg.536 or fig|222.468.peg.6668 or fig|222.468.peg.6667 | -
Polyphosphate kinase | ATP + Diphosphate → Inorganic triphosphate + ADP | cytoplasm | - | fig|222.468.peg.3185 | -
Polyphosphate kinase | Phosphate + ATP → ADP + Diphosphate | cytoplasm | - | fig|222.468.peg.3185 | -
D-lactate dehydrogenase | Ubiquinone-8 + D-Lactate → Ubiquinol-8 + Pyruvate | cytoplasm | - | fig|222.468.peg.3934 | -
Quinol monooxygenase (Ubiquinol-8) | 2 O2 + Ubiquinol-8 → 2 H+ + 2 Superoxide anion + Ubiquinone-8 | cytoplasm | - | - | -
Hydrogenase (ubiquinone-8: 2 protons) (periplasm) | 2 H+ [cytoplasm] + Ubiquinone-8 [cytoplasm] + Hydrogen [cytoplasm] → 2 H+ [periplasm] + Ubiquinol-8 [cytoplasm] | several | - | fig|222.468.peg.6653 or fig|222.468.peg.6653 | -
Cytochrome oxidase bo3 (ubiquinol-8: 4 protons) (periplasm) | 4 H+ [cytoplasm] + 0.5 O2 [cytoplasm] + Ubiquinol-8 [cytoplasm] → 4 H+ [periplasm] + H2O [cytoplasm] + Ubiquinone-8 [cytoplasm] | several | - | (fig|222.468.peg.3531 or fig|222.468.peg.3620) and (fig|222.468.peg.3530 or fig|222.468.peg.3530 or fig|222.468.peg.3619) and (fig|222.468.peg.3532 or fig|222.468.peg.3621) and (fig|222.468.peg.3623 or fig|222.468.peg.3533) | -
NADH dehydrogenase (ubiquinone-8 & 3 protons) (periplasm) | 4 H+ [cytoplasm] + Ubiquinone-8 [cytoplasm] + NADH [cytoplasm] → 3 H+ [periplasm] + NAD+ [cytoplasm] + Ubiquinol-8 [cytoplasm] | several | 1.6.5.3 | fig|222.468.peg.6819 | -
Crotonobetaine-CoA Ligase | Crotonobetaine + ATP + CoA → ADP + Phosphate + Crotonobetainyl-CoA | cytoplasm | - | fig|222.468.peg.1035 | -
Carnityl-CoA dehydratse | L-Carnitinyl-CoA ⇌ H2O + Crotonobetainyl-CoA | cytoplasm | 4.2.1.149 | fig|222.468.peg.6162 | -
D-Carnitine-CoA Ligase | ATP + D-Carnitine + CoA → ADP + Phosphate + D-carnitinyl-CoA | cytoplasm | - | fig|222.468.peg.1035 | -
Carnitine-CoA racemase | L-Carnitinyl-CoA ⇌ D-carnitinyl-CoA | cytoplasm | 5.1.1 | fig|222.468.peg.6162 | -
Carnitine-CoA Ligase | ATP + L-Carnitine + CoA → ADP + Phosphate + L-Carnitinyl-CoA | cytoplasm | - | fig|222.468.peg.1035 | -
Formate dehydrogenase (quinone-8) (periplasm) | 2 H+ [cytoplasm] + Formate [periplasm] + Ubiquinone-8 [cytoplasm] → H+ [periplasm] + Ubiquinol-8 [cytoplasm] + CO2 [periplasm] | several | - | fig|222.468.peg.5420 and (fig|222.468.peg.5421 or fig|222.468.peg.5421) and fig|222.468.peg.5422 | -
Succinate dehydrogenase (irreversible) | Ubiquinone-8 + Succinate → Ubiquinol-8 + Fumarate | cytoplasm | - | fig|222.468.peg.6866 and fig|222.468.peg.6867 and fig|222.468.peg.6864 and fig|222.468.peg.6865 and fig|222.468.peg.6868 and fig|222.468.peg.4386 | -
NAD transhydrogenase | NAD+ + NADPH → NADP+ + NADH | cytoplasm | 1.6.1.3, 1.6.1.2, 1.6.1.1 | fig|222.468.peg.7213 and fig|222.468.peg.7214 and fig|222.468.peg.7215 | -
Glycerol-3-phosphate dehydrogenase (demethylmenaquinone-8) | Glycerol 3-phosphate + 2-Demethylmenaquinone 8 → Dihydroxyacetone phosphate + 2-Demethylmenaquinol 8 | cytoplasm | 1.1.99.5 | fig|222.468.peg.4507 | -
Dimethyl sulfoxide reductase (Demethylmenaquinol 8) | 2-Demethylmenaquinol 8 + Dimethyl sulfoxide → 2-Demethylmenaquinone 8 + H2O + Dimethyl sulfide | cytoplasm | - | fig|222.468.peg.68 and fig|222.468.peg.70 and fig|222.468.peg.71 | -
Hydrogenase (Demethylmenaquinone-8: 2 protons) (periplasm) | 2 H+ [cytoplasm] + 2-Demethylmenaquinone 8 [cytoplasm] + Hydrogen [cytoplasm] → 2 H+ [periplasm] + 2-Demethylmenaquinol 8 [cytoplasm] | several | 1.18.99.1 | fig|222.468.peg.68 | -
Trimethylamine N-oxide reductase (demethylmenaquinol 8) (periplasm) | H+ [periplasm] + Trimethylamine N-oxide [periplasm] + 2-Demethylmenaquinol 8 [cytoplasm] → H2O [periplasm] + Trimethylamine [periplasm] + 2-Demethylmenaquinone 8 [cytoplasm] | several | - | fig|222.468.peg.64 and fig|222.468.peg.62 | -
Dimethyl sulfoxide reductase (Demethylmenaquinol 8) (periplasm) | Dimethyl sulfoxide [periplasm] + 2-Demethylmenaquinol 8 [cytoplasm] → H2O [periplasm] + Dimethyl sulfide [periplasm] + 2-Demethylmenaquinone 8 [cytoplasm] | several | - | fig|222.468.peg.62 and fig|222.468.peg.64 | -